2-Oxocarboxylic acid metabolism - Staphylococcus pseudintermedius HKU10-03
KEGG pathway ssd01210
Organism: Staphylococcus pseudintermedius HKU10-03 (Prokaryotes > Bacteria > Bacilli > Staphylococcus)
Genes are placed on KEGG's reference pathway by orthology. The organism may not use every step.
Class: Pathway map

[Valine/isoleucine biosynthesis, pyruvate => valine / 2-oxobutanoate => isoleucine (module M00019, complete in this genome)]
(1) Pyruvate => (S)-2-Acetolactate. (S)-2-Acetolactate + CO2 <=> 2 Pyruvate (R00226, EC 2.2.1.6). Catalysed by acetolactate synthase I/II/III large subunit: SPSINT_1719; acetolactate synthase I/III small subunit: SPSINT_1720.
(2) (S)-2-Acetolactate <=> 3-Hydroxy-3-methyl-2-oxobutanoic acid (R05071, EC 1.1.1.86). Catalysed by ketol-acid reductoisomerase: SPSINT_1721.
(3) 3-Hydroxy-3-methyl-2-oxobutanoic acid => (R)-2,3-Dihydroxy-3-methylbutanoate. (R)-2,3-Dihydroxy-3-methylbutanoate + NADP+ <=> 3-Hydroxy-3-methyl-2-oxobutanoic acid + NADPH + H+ (R04440, EC 1.1.1.86). Catalysed by ketol-acid reductoisomerase: SPSINT_1721.
- Alternative to steps 2-3: (S)-2-Acetolactate => (R)-2,3-Dihydroxy-3-methylbutanoate. (R)-2,3-Dihydroxy-3-methylbutanoate + NADP+ <=> (S)-2-Acetolactate + NADPH + H+ (R04439, EC 1.1.1.86). Catalysed by ketol-acid reductoisomerase: SPSINT_1721.
(4) (R)-2,3-Dihydroxy-3-methylbutanoate => 3-Methyl-2-oxobutanoic acid. (R)-2,3-Dihydroxy-3-methylbutanoate <=> 3-Methyl-2-oxobutanoic acid + H2O (R04441, EC 4.2.1.9). Catalysed by dihydroxy-acid dehydratase: SPSINT_1718.
(5) 3-Methyl-2-oxobutanoic acid <=> L-Valine. L-Valine + 2-Oxoglutarate <=> 3-Methyl-2-oxobutanoic acid + L-Glutamate (R01214, EC 2.6.1.42). Catalysed by branched-chain amino acid aminotransferase: SPSINT_0231.
(6) New starting compound: 2-Oxobutanoate => (S)-2-Aceto-2-hydroxybutanoate. Pyruvate + 2-Oxobutanoate <=> (S)-2-Aceto-2-hydroxybutanoate + CO2 (R08648, EC 2.2.1.6). Catalysed by acetolactate synthase I/II/III large subunit: SPSINT_1719; acetolactate synthase I/III small subunit: SPSINT_1720.
(7) (S)-2-Aceto-2-hydroxybutanoate <=> (R)-3-Hydroxy-3-methyl-2-oxopentanoate (R05069, EC 1.1.1.86). Catalysed by ketol-acid reductoisomerase: SPSINT_1721.
(8) (R)-3-Hydroxy-3-methyl-2-oxopentanoate => (R)-2,3-Dihydroxy-3-methylpentanoate. (R)-2,3-Dihydroxy-3-methylpentanoate + NADP+ <=> (R)-3-Hydroxy-3-methyl-2-oxopentanoate + NADPH + H+ (R05068, EC 1.1.1.86). Catalysed by ketol-acid reductoisomerase: SPSINT_1721.
(9) (R)-2,3-Dihydroxy-3-methylpentanoate => (S)-3-Methyl-2-oxopentanoic acid. (R)-2,3-Dihydroxy-3-methylpentanoate <=> (S)-3-Methyl-2-oxopentanoic acid + H2O (R05070, EC 4.2.1.9). Catalysed by dihydroxy-acid dehydratase: SPSINT_1718.
(10) (S)-3-Methyl-2-oxopentanoic acid <=> L-Isoleucine. L-Isoleucine + 2-Oxoglutarate <=> (S)-3-Methyl-2-oxopentanoic acid + L-Glutamate (R02199, EC 2.6.1.42). Catalysed by branched-chain amino acid aminotransferase: SPSINT_0231.

[Citrate cycle, first carbon oxidation, oxaloacetate => 2-oxoglutarate (module M00010, complete in this genome)]
(1) Oxaloacetate + Acetyl-CoA => Citrate. Citrate + CoA <=> Acetyl-CoA + H2O + Oxaloacetate (R00351, EC 2.3.3.1, 2.3.3.5). Catalysed by citrate synthase: SPSINT_1453.
(2) Citrate => Isocitrate. Citrate <=> cis-Aconitate + H2O (R01325, EC 4.2.1.3). Catalysed by aconitate hydratase: SPSINT_1079. Then: Isocitrate <=> cis-Aconitate + H2O (R01900, EC 4.2.1.3). Catalysed by aconitate hydratase: SPSINT_1079. Alternatively: Citrate <=> Isocitrate (R01324, EC 4.2.1.3). Catalysed by aconitate hydratase: SPSINT_1079.
(3) Isocitrate => 2-Oxoglutarate. Isocitrate + NADP+ <=> Oxalosuccinate + NADPH + H+ (R01899, EC 1.1.1.42). Catalysed by isocitrate dehydrogenase: SPSINT_1452. Then: Oxalosuccinate <=> 2-Oxoglutarate + CO2 (R00268, EC 1.1.1.42). Catalysed by isocitrate dehydrogenase: SPSINT_1452. Alternatively: Isocitrate + NADP+ <=> 2-Oxoglutarate + CO2 + NADPH + H+ (R00267, EC 1.1.1.42). Catalysed by isocitrate dehydrogenase: SPSINT_1452.

[Leucine biosynthesis, 2-oxoisovalerate => 2-oxoisocaproate (module M00432, complete in this genome)]
(1) 3-Methyl-2-oxobutanoic acid + Acetyl-CoA => alpha-Isopropylmalate. alpha-Isopropylmalate + CoA <=> Acetyl-CoA + 3-Methyl-2-oxobutanoic acid + H2O (R01213, EC 2.3.3.13). Catalysed by 2-isopropylmalate synthase: SPSINT_1722.
(2) alpha-Isopropylmalate => (2R,3S)-3-Isopropylmalate. alpha-Isopropylmalate <=> 2-Isopropylmaleate + H2O (R03968, EC 4.2.1.33). Catalysed by 3-isopropylmalate/(R)-2-methylmalate dehydratase large subunit: SPSINT_1724; 3-isopropylmalate/(R)-2-methylmalate dehydratase small subunit: SPSINT_1725. Then: (2R,3S)-3-Isopropylmalate <=> 2-Isopropylmaleate + H2O (R04001, EC 4.2.1.33). Catalysed by 3-isopropylmalate/(R)-2-methylmalate dehydratase large subunit: SPSINT_1724; 3-isopropylmalate/(R)-2-methylmalate dehydratase small subunit: SPSINT_1725.
(3) (2R,3S)-3-Isopropylmalate => 4-Methyl-2-oxopentanoate. (2R,3S)-3-Isopropylmalate + NAD+ <=> (2S)-2-Isopropyl-3-oxosuccinate + NADH + H+ (R04426, EC 1.1.1.85). Catalysed by 3-isopropylmalate dehydrogenase: SPSINT_1723. Then: 4-Methyl-2-oxopentanoate + CO2 <=> (2S)-2-Isopropyl-3-oxosuccinate (R01652). Non-enzymatic.

[Isoleucine biosynthesis, pyruvate => 2-oxobutanoate (module M00535, partly present)]
(1) Pyruvate => (R)-2-Methylmalate. Reaction R07399. No gene is listed for this step.
(2) (R)-2-Methylmalate => 2-Methylmaleate. (R)-2-Methylmalate <=> 2-Methylmaleate + H2O (R03896, EC 4.2.1.35). Catalysed by 3-isopropylmalate/(R)-2-methylmalate dehydratase large subunit: SPSINT_1724; 3-isopropylmalate/(R)-2-methylmalate dehydratase small subunit: SPSINT_1725.
(3) 2-Methylmaleate => D-erythro-3-Methylmalate. 2-Methylmaleate + H2O <=> D-erythro-3-Methylmalate (R03898, EC 4.2.1.35). Catalysed by 3-isopropylmalate/(R)-2-methylmalate dehydratase large subunit: SPSINT_1724; 3-isopropylmalate/(R)-2-methylmalate dehydratase small subunit: SPSINT_1725.
(4) D-erythro-3-Methylmalate => 2-Oxobutanoate. 2-Oxobutanoate + CO2 + NADH + H+ <=> D-erythro-3-Methylmalate + NAD+ (R00994, EC 1.1.1.85). Catalysed by 3-isopropylmalate dehydrogenase: SPSINT_1723.

[Further reactions]
- L-Aspartate => 4-Phospho-L-aspartate. ATP + L-Aspartate <=> ADP + 4-Phospho-L-aspartate (R00480, EC 2.7.2.4). Catalysed by aspartate kinase: SPSINT_1058.
- 4-Phospho-L-aspartate => L-Aspartate 4-semialdehyde. L-Aspartate 4-semialdehyde + Orthophosphate + NADP+ <=> 4-Phospho-L-aspartate + NADPH + H+ (R02291, EC 1.2.1.11). Catalysed by aspartate-semialdehyde dehydrogenase: SPSINT_1104.
- 2-Oxoglutarate => Succinyl-CoA. 2 Reduced ferredoxin + Succinyl-CoA + CO2 + 2 H+ <=> 2 Oxidized ferredoxin + 2-Oxoglutarate + CoA (R01197, EC 1.2.7.11, 1.2.7.3). Catalysed by 2-oxoglutarate/2-oxoacid ferredoxin oxidoreductase subunit alpha: SPSINT_1022; 2-oxoglutarate/2-oxoacid ferredoxin oxidoreductase subunit beta: SPSINT_1023.
- 2-Oxoglutarate => Succinyl-CoA. 2-Oxoglutarate + CoA + NAD+ <=> Succinyl-CoA + CO2 + NADH + H+ (R08549, EC 1.2.1.105). Catalysed by 2-oxoglutarate dehydrogenase E1 component: SPSINT_1126; dihydrolipoyl dehydrogenase: SPSINT_0805, SPSINT_1212; 2-oxoglutarate dehydrogenase E2 component (dihydrolipoamide succinyltransferase): SPSINT_1125.
- 2-Oxoadipate => Glutaryl-CoA. 2-Oxoadipate + CoA + NAD+ <=> Glutaryl-CoA + CO2 + NADH + H+ (R01933, EC 1.2.1.-). Catalysed by dihydrolipoyl dehydrogenase: SPSINT_0805, SPSINT_1212; 2-oxoglutarate dehydrogenase E2 component (dihydrolipoamide succinyltransferase): SPSINT_1125.
- Pyruvate => Acetyl-CoA. Pyruvate + CoA + NAD+ <=> Acetyl-CoA + CO2 + NADH + H+ (R00209, EC 1.2.1.104). Catalysed by pyruvate dehydrogenase E1 component subunit alpha: SPSINT_0802; pyruvate dehydrogenase E1 component subunit beta: SPSINT_0803; dihydrolipoyl dehydrogenase: SPSINT_0805, SPSINT_1212; pyruvate dehydrogenase E2 component (dihydrolipoyllysine-residue acetyltransferase): SPSINT_0804.
- Pyruvate => Acetyl-CoA. 2 Reduced ferredoxin + Acetyl-CoA + CO2 + 2 H+ <=> 2 Oxidized ferredoxin + Pyruvate + CoA (R01196, EC 1.2.7.11). Catalysed by 2-oxoglutarate/2-oxoacid ferredoxin oxidoreductase subunit alpha: SPSINT_1022; 2-oxoglutarate/2-oxoacid ferredoxin oxidoreductase subunit beta: SPSINT_1023.
- (S)-2-Acetolactate => (R)-Acetoin. (S)-2-Acetolactate <=> (R)-Acetoin + CO2 (R02948, EC 4.1.1.5). Catalysed by acetolactate decarboxylase: SPSINT_0223, SPSINT_2257.
- 3-Methyl-2-oxobutanoic acid => 2-Methylpropanoyl-CoA. 3-Methyl-2-oxobutanoic acid + CoA + NAD+ <=> 2-Methylpropanoyl-CoA + CO2 + NADH + H+ (R01210, EC 1.2.1.25). Catalysed by 2-oxoisovalerate dehydrogenase E1 component subunit alpha: SPSINT_1211; 2-oxoisovalerate dehydrogenase E1 component subunit beta: SPSINT_1210; dihydrolipoyl dehydrogenase: SPSINT_0805, SPSINT_1212; 2-oxoisovalerate dehydrogenase E2 component (dihydrolipoyl transacylase): SPSINT_1209.
- 2-Oxobutanoate <=> (S)-2-Aminobutanoate. (S)-2-Aminobutanoate + 2-Oxoglutarate <=> 2-Oxobutanoate + L-Glutamate (R10991, EC 2.6.1.42). Catalysed by branched-chain amino acid aminotransferase: SPSINT_0231.
- (S)-3-Methyl-2-oxopentanoic acid => (S)-2-Methylbutanoyl-CoA. (S)-3-Methyl-2-oxopentanoic acid + CoA + NAD+ <=> (S)-2-Methylbutanoyl-CoA + CO2 + NADH + H+ (R03171, EC 1.2.1.25). Catalysed by 2-oxoisovalerate dehydrogenase E1 component subunit alpha: SPSINT_1211; 2-oxoisovalerate dehydrogenase E1 component subunit beta: SPSINT_1210; dihydrolipoyl dehydrogenase: SPSINT_0805, SPSINT_1212; 2-oxoisovalerate dehydrogenase E2 component (dihydrolipoyl transacylase): SPSINT_1209.
- alpha-Isopropylmalate => (2R,3S)-3-Isopropylmalate. (2R,3S)-3-Isopropylmalate <=> alpha-Isopropylmalate (R10170, EC 4.2.1.33). Catalysed by 3-isopropylmalate/(R)-2-methylmalate dehydratase large subunit: SPSINT_1724; 3-isopropylmalate/(R)-2-methylmalate dehydratase small subunit: SPSINT_1725.
- (2R,3S)-3-Isopropylmalate => 4-Methyl-2-oxopentanoate. (2R,3S)-3-Isopropylmalate + NAD+ <=> 4-Methyl-2-oxopentanoate + CO2 + NADH + H+ (R10052, EC 1.1.1.85). Catalysed by 3-isopropylmalate dehydrogenase: SPSINT_1723.
- 4-Methyl-2-oxopentanoate <=> L-Leucine. L-Leucine + 2-Oxoglutarate <=> 4-Methyl-2-oxopentanoate + L-Glutamate (R01090, EC 2.6.1.42). Catalysed by branched-chain amino acid aminotransferase: SPSINT_0231.
- 4-Methyl-2-oxopentanoate => 3-Methylbutanoyl-CoA. 4-Methyl-2-oxopentanoate + CoA + NAD+ <=> 3-Methylbutanoyl-CoA + CO2 + NADH + H+ (R01651, EC 1.2.1.25). Catalysed by 2-oxoisovalerate dehydrogenase E1 component subunit alpha: SPSINT_1211; 2-oxoisovalerate dehydrogenase E1 component subunit beta: SPSINT_1210; dihydrolipoyl dehydrogenase: SPSINT_0805, SPSINT_1212; 2-oxoisovalerate dehydrogenase E2 component (dihydrolipoyl transacylase): SPSINT_1209.
- 2-(2'-Methylthio)ethylmalic acid <=> 3-(2'-Methylthio)ethylmalic acid (R08620, EC 4.2.1.170). Catalysed by 3-isopropylmalate/(R)-2-methylmalate dehydratase large subunit: SPSINT_1724.
- Links 2-Oxo-5-methylthiopentanoic acid and Homomethionine. 2-Oxo-5-methylthiopentanoic acid + L-Amino acid <=> Homomethionine + 2-Oxo acid (R08622, EC 2.6.1.-). Catalysed by branched-chain amino acid aminotransferase: SPSINT_0231.
- 2-(3'-Methylthio)propylmalic acid <=> 3-(3'-Methylthio)propylmalic acid (R08624, EC 4.2.1.170). Catalysed by 3-isopropylmalate/(R)-2-methylmalate dehydratase large subunit: SPSINT_1724.
- Links 2-Oxo-6-methylthiohexanoic acid and Dihomomethionine. 2-Oxo-6-methylthiohexanoic acid + L-Amino acid <=> Dihomomethionine + 2-Oxo acid (R08626, EC 2.6.1.-). Catalysed by branched-chain amino acid aminotransferase: SPSINT_0231.
- 2-(4'-Methylthio)butylmalic acid <=> 3-(4'-Methylthio)butylmalic acid (R08628, EC 4.2.1.170). Catalysed by 3-isopropylmalate/(R)-2-methylmalate dehydratase large subunit: SPSINT_1724.
- 2-(5'-Methylthio)pentylmalic acid <=> 3-(5'-Methylthio)pentylmalic acid (R08634, EC 4.2.1.170). Catalysed by 3-isopropylmalate/(R)-2-methylmalate dehydratase large subunit: SPSINT_1724.
- 2-(6'-Methylthio)hexylmalic acid <=> 3-(6'-Methylthio)hexylmalic acid (R08641, EC 4.2.1.170). Catalysed by 3-isopropylmalate/(R)-2-methylmalate dehydratase large subunit: SPSINT_1724.
- 2-(7'-Methylthio)heptylmalic acid <=> 3-(7'-Methylthio)heptylmalic acid (R08645, EC 4.2.1.170). Catalysed by 3-isopropylmalate/(R)-2-methylmalate dehydratase large subunit: SPSINT_1724.

[Modules complete in this genome]
- Valine/isoleucine biosynthesis, pyruvate => valine / 2-oxobutanoate => isoleucine (M00019)
- Citrate cycle, first carbon oxidation, oxaloacetate => 2-oxoglutarate (M00010)
- Citrate cycle, second carbon oxidation, 2-oxoglutarate => oxaloacetate (M00011)
- Leucine biosynthesis, 2-oxoisovalerate => 2-oxoisocaproate (M00432)
- Pyruvate oxidation, pyruvate => acetyl-CoA (M00307)
